MegaModel for ASV00594;seqs=30734;samples=210 from 1 members (ModelSEED/MicrobiomeNotebooks): Drug metabolism (part 1 of 2)
Organism: [Eubacterium] siraeum DSM 15702
172 reactions and 5 genes.
The model file names no subsystems; reactions are grouped by the subsystem or pathway that their identifiers have in BiGG, VMH, KEGG or MetaCyc, so a group may be only a fragment of its pathway.

reaction | equation | compartment | EC | gene rule | PMID
1HIBUP_S_GLCAASEe: 1-hydroxy S-ibuprofen beta-glucuronidase  extracellular | 1-hydroxy S-ibuprofen-glucuronide + H2O => 1-hydroxy S-ibuprofen + D-glucuronate + H+ | extracellular space | - | 428128.7.2199_55.peg | -
1HMDGLUC_GLCAASEe: 1-OH-midazolam-glucuronide beta-glucuronidase  extracellular | 1-OH-midazolam-glucuronide + H2O => 1-OH-midazolam + D-glucuronate | extracellular space | - | 428128.7.2199_55.peg | -
2HATVACIDGLUC_GLCAASEe: 2-hydroxy-atorvastatin-acyl-glucuronide beta-glucuronidase  extracellular | 2-hydroxy-atorvastatin-acyl-glucuronide + H2O => 2-hydroxy-atorvastatin-acid / ortho-hydroxy-atorvastatin acid + D-glucuronate + H+ | extracellular space | - | 428128.7.2199_55.peg | -
2HATVLACGLUC_GLCAASEe: 2-hydroxy-atorvastatin-lactone-glucuronide beta-glucuronidase  extracellular | 2-hydroxy-atorvastatin-lactone-glucuronide + H2O => 2-hydroxy-atorvastatin-lactone / ortho-hydroxy-atorvastatin lactone + D-glucuronate | extracellular space | - | 428128.7.2199_55.peg | -
2HIBUP_S_GLCAASEe: 2-hydroxy-S-ibuprofen beta-glucuronidase  extracellular | 2-hydroxy S-ibuprofen-glucuronide + H2O => 2-hydroxy-S-ibuprofen + D-glucuronate + H+ | extracellular space | - | 428128.7.2199_55.peg | -
2OH_CBZ_GLC_GLCAASEe: 2-Hydroxy Carbamazepine Glucuronide beta-glucuronidase  extracellular | 2-Hydroxy Carbamazepine Glucuronide + H2O => 2-Hydroxycarbamazepine + D-glucuronate | extracellular space | - | 428128.7.2199_55.peg | -
2OH_MTZ_GLC_GLCAASEe: 2-Hydroxymetronidazole Glucuronide beta-glucuronidase  extracellular | 2-Hydroxymetronidazole Glucuronide + H2O => 2-Hydroxymetronidazole + D-glucuronate | extracellular space | - | 428128.7.2199_55.peg | -
3HIBUP_S_GLCAASEe: 3-hydroxy S-ibuprofen beta-glucuronidase  extracellular | 3-hydroxy S-ibuprofen-glucuronide + H2O => 3-hydroxy S-ibuprofen + D-glucuronate + H+ | extracellular space | - | 428128.7.2199_55.peg | -
3OH_CBZ_GLC_GLCAASEe: 3-Hydroxy Carbamazepine Glucuronide beta-glucuronidase  extracellular | 3-Hydroxy Carbamazepine Glucuronide + H2O => 3-Hydroxycarbamazepine + D-glucuronate | extracellular space | - | 428128.7.2199_55.peg | -
3OH_DLOR_GLC_GLCAASEe: 3-Hydroxydesloratadine Glucuronide beta-glucuronidase  extracellular | 3-Hydroxydesloratadine Glucuronide + H2O => 3-Hydroxydesloratadine + D-glucuronate | extracellular space | - | 428128.7.2199_55.peg | -
3OH_MDEA_GLC_GLCAASEe: 3-Hydroxy N-Desethylamiodarone Glucuronide (3-Hydroxy_MDEA_Glc) (M15) beta-glucuronidase  extracellular | 3-Hydroxy N-Desethylamiodarone Glucuronide (3-Hydroxy_MDEA_Glc) (M15) + H2O => 3-Hydroxy N-Desethylamiodarone (3-Hydroxy_MDEA) (M8) + D-glucuronate | extracellular space | - | 428128.7.2199_55.peg | -
3OH_MXN_GLC_GLCAASEe: 3-Hydroxymorphinan O-Glucuronide beta-glucuronidase  extracellular | 3-Hydroxymorphinan O-Glucuronide + H2O => 3-Hydroxymorphinan + D-glucuronate | extracellular space | - | 428128.7.2199_55.peg | -
4DH_TPNO_1GLC_GLCAASEe: 4-Dehydroxytempol 1-O-Glucuronide beta-glucuronidase  extracellular | 4-Dehydroxytempol 1-O-Glucuronide + H2O => 4-Dehydroxytempol + D-glucuronate + H+ | extracellular space | - | 428128.7.2199_55.peg | -
4HMDGLUC_GLCAASEe: 4-OH-midazolam-glucuronide beta-glucuronidase  extracellular | 4-OH-midazolam-glucuronide + H2O => 4-OH-midazolam + D-glucuronate | extracellular space | - | 428128.7.2199_55.peg | -
4OH_DCF_GLC_GLCAASEe: 4-Hydroxydiclofenac Glucuronide beta-glucuronidase  extracellular | 4-Hydroxydiclofenac Glucuronide + H2O => 4-Hydroxydiclofenac + D-glucuronate + H+ | extracellular space | - | 428128.7.2199_55.peg | -
4OH_KP_GLC_GLCAASEe: 4-Hydroxybenzyl Ketoprofen Glucuronide beta-glucuronidase  extracellular | 4-Hydroxybenzyl Ketoprofen Glucuronide + H2O => 4-Hydroxybenzyl Ketoprofen + D-glucuronate + H+ | extracellular space | - | 428128.7.2199_55.peg | -
4OH_LEVOLE_GLC_GLCAASEe: 4-Hydroxy Levamisole Glucuronide beta-glucuronidase  extracellular | 4-Hydroxy Levamisole Glucuronide + H2O => 4-Hydroxy Levamisole (M1) + D-glucuronate | extracellular space | - | 428128.7.2199_55.peg | -
4OH_METH_GLC_GLCAASEe: 4-Hydroxymethamphetamine Glucuronide beta-glucuronidase  extracellular | 4-Hydroxymethamphetamine Glucuronide + H2O => 4-Hydroxymethamphetamine + D-glucuronate + H+ | extracellular space | - | 428128.7.2199_55.peg | -
4OH_PROPL_GLC_GLCAASEe: 4-Hydroxypropranolol Glucuronide beta-glucuronidase  extracellular | 4-Hydroxypropranolol Glucuronide + H2O => 4-Hydroxypropanolol + D-glucuronate | extracellular space | - | 428128.7.2199_55.peg | -
4OH_TRZ_GLC_GLCAASEe: 4-Hydroxy Triazolam Glucuronide beta-glucuronidase  extracellular | 4-Hydroxy Triazolam Glucuronide + H2O => 4-Hydroxytriazolam + D-glucuronate | extracellular space | - | 428128.7.2199_55.peg | -
4OH_VCZ_GLC_GLCAASEe: 4-Hydroxyvoriconazole Glucuronide beta-glucuronidase  extracellular | 4-Hydroxyvoriconazole Glucuronide + H2O => 4-Hydroxyvoriconazole + D-glucuronate + H+ | extracellular space | - | 428128.7.2199_55.peg | -
56DFURADH: Dihydrouracil Dehydrogenase (NADP) (5,6-dihydro-fluorouracil) | 5,6-Dihydro-5-fluorouracil + NADP+ <=> 5-Fluorouracil + H+ + NADPH | cytosol | - | 428128.7.1567_36.peg | -
5OHFVSGLU_GLCAASEe: 5-hydroxy-fluvastatin-glucuronide beta-glucuronidase  extracellular | 5-hydroxy-fluvastatin-glucuronide + H2O => 5-hydroxy-fluvastatin + D-glucuronate | extracellular space | - | 428128.7.2199_55.peg | -
5OH_SULFP_GLC_GLCAASEe: 5-Hydroxy-Sulfapyridine-O-Glucuronide beta-glucuronidase  extracellular | 5-Hydroxy-Sulfapyridine-O-Glucuronide + H2O => 5-Hydroxy-Sulfapyridine + D-glucuronate + H+ | extracellular space | - | 428128.7.2199_55.peg | -
6BHGLZGLC_GLCAASEe: 6-beta-OH-gliclazide-glucuronide beta-glucuronidase  extracellular | 6-beta-OH-gliclazide-glucuronide + H2O => 6-beta-OH-gliclazide + D-glucuronate | extracellular space | - | 428128.7.2199_55.peg | -
6OHFVSGLU_GLCAASEe: 6-hydroxy-fluvastatin-glucuronide beta-glucuronidase  extracellular | 6-hydroxy-fluvastatin-glucuronide + H2O => 6-hydroxy-fluvastatin + D-glucuronate | extracellular space | - | 428128.7.2199_55.peg | -
7BHGLZ_GLCAASEe: 7-beta-OH-gliclazide beta-glucuronidase  extracellular | 7-beta-OH-gliclazide-glucuronide + H2O => 7-beta-OH-gliclazide + D-glucuronate | extracellular space | - | 428128.7.2199_55.peg | -
7OH_EFV_GLC_GLCAASEe: 7-hydroxy-Efavirenz Glucuronide beta-glucuronidase  extracellular | 7-hydroxy-Efavirenz Glucuronide + H2O => 7-hydroxy-Efavirenz + D-glucuronate + H+ | extracellular space | - | 428128.7.2199_55.peg | -
814DIOH_EFV_GLC_GLCAASEe: 8 14-Dihydroxyefavirenz Glucuronide beta-glucuronidase  extracellular | 8,14-Dihydroxyefavirenz Glucuronide + H2O => 8,14-Dihydroxyefavirenz + D-glucuronate + H+ | extracellular space | - | 428128.7.2199_55.peg | -
8OH_EFV_GLC_GLCAASEe: 8-hydroxy-Efavirenz Glucuronide beta-glucuronidase  extracellular | 8-hydroxy-Efavirenz Glucuronide + H2O => 8-hydroxy-Efavirenz + D-glucuronate + H+ | extracellular space | - | 428128.7.2199_55.peg | -
ACMPGLU_GLCAASEe: Acetaminophen glucuronide beta-glucuronidase  extracellular | Acetaminophen glucuronide + H2O => acetaminophen/ paracetamol + D-glucuronate | extracellular space | - | 428128.7.2199_55.peg | -
ACMP_GLC_GLCAASEe: Acetaminophen Glucuronide beta-glucuronidase  extracellular | Acetaminophen Glucuronide + H2O => acetaminophen/ paracetamol + D-glucuronate | extracellular space | - | 428128.7.2199_55.peg | -
AC_AMN_B_GLY_GLC_GLCAASEe: Acetyl 4-Aminobenzoylglycine Glucuronide beta-glucuronidase  extracellular | Acetyl 4-Aminobenzoylglycine Glucuronide + H2O => Acetyl 4-Aminobenzoylglycine + D-glucuronate | extracellular space | - | 428128.7.2199_55.peg | -
ALPZ_4OH_GLC_GLCAASEe: 4-Hydroxyalprazolam Glucuronide beta-glucuronidase  extracellular | 4-Hydroxyalprazolam Glucuronide + H2O => 4-Hydroxyalprazolam + D-glucuronate | extracellular space | - | 428128.7.2199_55.peg | -
ALPZ_AOH_GLC_GLCAASEe: Alpha-Hydroxyalprazolam Glucuronide beta-glucuronidase  extracellular | Alpha-Hydroxyalprazolam Glucuronide + H2O => Alpha-Hydroxyalprazolam + D-glucuronate | extracellular space | - | 428128.7.2199_55.peg | -
AM14_GLC_GLCAASEe: Desmethylalfentanil Glucuronide (AM14 Glucuronide) beta-glucuronidase  extracellular | Desmethylalfentanil Glucuronide (AM14 Glucuronide) + H2O => Desmethylalfentanil (AM14) + D-glucuronate + H+ | extracellular space | - | 428128.7.2199_55.peg | -
AM1CGLC_GLCAASEe: AM1c-glucuronide (cyclosporine) beta-glucuronidase  extracellular | AM1c-glucuronide (cyclosporine) + H2O => AM1c (cyclosporine) + D-glucuronate | extracellular space | - | 428128.7.2199_55.peg | -
AM5_GLC_GLCAASEe: N-(4-Hydroxyphenyl)Propanamide Glucuronide (AM5 Glucuronide) beta-glucuronidase  extracellular | N-(4-Hydroxyphenyl)Propanamide Glucuronide (AM5 Glucuronide) + H2O => N-(4-Hydroxyphenyl)Propanamide (AM5) + D-glucuronate + H+ | extracellular space | - | 428128.7.2199_55.peg | -
AM6_GLC_GLCAASEe: Desmethylnoralfentanil Glucuronide (AM6 Glucuronide) beta-glucuronidase  extracellular | Desmethylnoralfentanil Glucuronide (AM6 Glucuronide) + H2O => Desmethylnoralfentanil (AM6) + D-glucuronate + H+ | extracellular space | - | 428128.7.2199_55.peg | -
AMIO_C_GLC_GLCAASEe: Carboxylamiodarone Glucuronide (M19) beta-glucuronidase  extracellular | Carboxylamiodarone Glucuronide (M19) + H2O => Carboxylamiodarone (M12) + D-glucuronate + H+ | extracellular space | - | 428128.7.2199_55.peg | -
AMIO_GLC_GLCAASEe: Amiodarone Glucuronide (M16) beta-glucuronidase  extracellular | Amiodarone Glucuronide (M16) + H2O => Amiodarone + D-glucuronate + H+ | extracellular space | - | 428128.7.2199_55.peg | -
AMNTD_M6_GLC_GLCAASEe: Amantadine M6 Glucuronide beta-glucuronidase  extracellular | Amantadine M6 Glucuronide + H2O => Oxidation Product Of M3 M6 + D-glucuronate | extracellular space | - | 428128.7.2199_55.peg | -
AMN_B_GLY_GLC_GLCAASEe: 4-Aminobenzoylglycine Glucuronide beta-glucuronidase  extracellular | 4-Aminobenzoylglycine Glucuronide + H2O => 4-Aminobenzoylglycine + D-glucuronate | extracellular space | - | 428128.7.2199_55.peg | -
ATVACYLGLUC_GLCAASEe: atorvastatin-acyl-glucuronide / G2 beta-glucuronidase  extracellular | atorvastatin-acyl-glucuronide / G2 => atorvastatin-lactone + D-glucuronate | extracellular space | - | 428128.7.2199_55.peg | -
ATVETHGLUC_GLCAASEe: atorvastatin-ether-glucuronide -G1 beta-glucuronidase  extracellular | atorvastatin-ether-glucuronide -G1 + 2 H2O => atorvastatin-acid + 2 D-glucuronate | extracellular space | - | 428128.7.2199_55.peg | -
ATVLACGLUC_GLCAASEe: atorvastatin-lactone-ether-glucuronide / G3 beta-glucuronidase  extracellular | atorvastatin-lactone-ether-glucuronide / G3 + H2O => atorvastatin-lactone + D-glucuronate | extracellular space | - | 428128.7.2199_55.peg | -
BHPM_GLC_GLCAASEe: Bis-(P-Hydroxy-Phenyl)-Pyridyl-2-Methane Glucuronide beta-glucuronidase  extracellular | Bis-(P-Hydroxy-Phenyl)-Pyridyl-2-Methane Glucuronide + H2O => (Bis-(P-Hydroxyphenyl)-Pyridyl-2-Methane + D-glucuronate + H+ | extracellular space | - | 428128.7.2199_55.peg | -
BILR_M10_GLCAASEe: BILR M10 beta-glucuronidase  extracellular | BILR M10 + H2O => BILR 355 + D-glucuronate + H+ | extracellular space | - | 428128.7.2199_55.peg | -
BILR_M12_GLCAASEe: BILR M12 beta-glucuronidase  extracellular | BILR M12 + H2O => BILR M7 + D-glucuronate + H+ | extracellular space | - | 428128.7.2199_55.peg | -
BILR_M15_GLCAASEe: BILR M15 beta-glucuronidase  extracellular | BILR M15 + H2O => BILR M14 + D-glucuronate + H+ | extracellular space | - | 428128.7.2199_55.peg | -
BILR_M16_GLCAASEe: BILR M16 beta-glucuronidase  extracellular | BILR M16 + H2O => BILR 355 + D-glucuronate + H+ | extracellular space | - | 428128.7.2199_55.peg | -
BSN_GLC_GLCAASEe: Bosentan Glucuronide beta-glucuronidase  extracellular | Bosentan Glucuronide + H2O => Bosentan + D-glucuronate + H+ | extracellular space | - | 428128.7.2199_55.peg | -
BZ_GLC_GLCAASEe: Benzoic acid glucuronide beta-glucuronidase  extracellular | Benzoic Acid Glucuronide + H2O => benzoate + D-glucuronate + H+ | extracellular space | - | 428128.7.2199_55.peg | -
CAP_NR: Chloramphenicol Microbiota nitroreduction | Chloramphenicol + H+ + NADPH <=> Nitrosochloramphenicol + H2O + NADP+ | cytosol | - | 428128.7.1718.peg | -
CARIBUP_S_GLCAASEe: S-carboxy ibuprofen beta-glucuronidase  extracellular | S-carboxy ibuprofen glucuronide + H2O => S-carboxy ibuprofen + D-glucuronate + H+ | extracellular space | - | 428128.7.2199_55.peg | -
CBZ_GLC_GLCAASEe: Carbamazepine Glucuronide beta-glucuronidase  extracellular | Carbamazepine Glucuronide + H2O => Carbamazepine + D-glucuronate | extracellular space | - | 428128.7.2199_55.peg | -
CD6168_GLC_GLCAASEe: CD6168 Glucuronide beta-glucuronidase  extracellular | CD6168 Glucuronide + H2O => CD6168 + D-glucuronate + 2 H+ | extracellular space | - | 428128.7.2199_55.peg | -
CHLPHNCL_GLC_GLCAASEe: Chloramphenicol 3-Glucuronide beta-glucuronidase  extracellular | Chloramphenicol 3-Glucuronide + H2O => Chloramphenicol + D-glucuronate | extracellular space | - | 428128.7.2199_55.peg | -
CLCXB_C_GLC_GLCAASEe: Carboxycelecoxib Glucuronide beta-glucuronidase  extracellular | Carboxycelecoxib Glucuronide + H2O => Carboxycelecoxib + D-glucuronate + H+ | extracellular space | - | 428128.7.2199_55.peg | -
CLCXB_GLC_GLCAASEe: Celecoxib Glucuronide beta-glucuronidase  extracellular | Celecoxib Glucuronide + H2O => Celecoxib + D-glucuronate | extracellular space | - | 428128.7.2199_55.peg | -
CLOBI_GLC_GLCAASEe: Clopidogrel Acyl-Beta-D-Glucuronide beta-glucuronidase  extracellular | Clopidogrel Acyl-Beta-D-Glucuronide + H2O => Clopidogrel Carboxylic Acid + D-glucuronate | extracellular space | - | 428128.7.2199_55.peg | -
CVM1GLUC_GLCAASEe: cerivastatin-M1-glucuronide beta-glucuronidase  extracellular | cerivastatin-M1-glucuronide + H2O => cerivastatin-M1 + D-glucuronate | extracellular space | - | 428128.7.2199_55.peg | -
CVM23GLUC_GLCAASEe: cerivastatin-M23-glucuronide beta-glucuronidase  extracellular | cerivastatin-M23-glucuronide + H2O => cerivastatin-M23 + D-glucuronate | extracellular space | - | 428128.7.2199_55.peg | -
CZP_NR: Clonazepam Microbiota nitroreduction | Clonazepam + 3 H+ + 3 NADPH <=> 7-Aminoclonazepam + 2 H2O + 3 NADP+ | cytosol | - | 428128.7.1718.peg | -
DAA_GLC_GLCAASEe: Deaminated Amiodarone Glucuronide (M14) beta-glucuronidase  extracellular | Deaminated Amiodarone Glucuronide (M14) + H2O => Deaminated Amiodarone (M5) + D-glucuronate | extracellular space | - | 428128.7.2199_55.peg | -
DCF_GLC_GLCAASEe: Diclofenac Acyl Glucuronide beta-glucuronidase  extracellular | Diclofenac Acyl Glucuronide + H2O => Diclofenac + D-glucuronate + H+ | extracellular space | - | 428128.7.2199_55.peg | -
DDEA_GLC_GLCAASEe: Di-N-Desethylamiodarone Glucuronide Conjugate (DDEA_Glc) beta-glucuronidase  extracellular | Di-N-Desethylamiodarone Glucuronide Conjugate (DDEA_Glc) + H2O => Di-N-Desethylamiodarone (DDEA) + D-glucuronate | extracellular space | - | 428128.7.2199_55.peg | -
DES_ASTZL_GLC_GLCAASEe: Desmethylastemozole Glucuronide beta-glucuronidase  extracellular | Desmethylastemozole Glucuronide + H2O => Desmethylastemizole + D-glucuronate | extracellular space | - | 428128.7.2199_55.peg | -
DIGOXIN_GLC_GLCAASEe: Digoxin 16-Glucuronide beta-glucuronidase  extracellular | Digoxin 16-Glucuronide + H2O => Digoxin + D-glucuronate + H+ | extracellular space | - | 428128.7.2199_55.peg | -
DLB_GLC_GLCAASEe: Deleobuvir Glucuronide beta-glucuronidase  extracellular | Deleobuvir Glucuronide + H2O => Deleobuvir + D-glucuronate + 2 H+ | extracellular space | - | 428128.7.2199_55.peg | -
DNPZ_M11_GLCAASEe: Donepezil Metabolite M11 beta-glucuronidase  extracellular | Donepezil Metabolite M11 + H2O => 6-O-Desmethyldonepezil + D-glucuronate | extracellular space | - | 428128.7.2199_55.peg | -
DNPZ_M12_GLCAASEe: Donepezil Metabolite M12 beta-glucuronidase  extracellular | Donepezil Metabolite M12 + H2O => 5-O-Desmethyl Donepezil + D-glucuronate | extracellular space | - | 428128.7.2199_55.peg | -
DNPZ_M13_GLCAASEe: Donepezil Metabolite M13 beta-glucuronidase  extracellular | Donepezil Metabolite M13 + H2O => Donepezil Metabolite M9 + D-glucuronate | extracellular space | - | 428128.7.2199_55.peg | -
DNPZ_M14_GLCAASEe: Donepezil Metabolite M14 beta-glucuronidase  extracellular | Donepezil Metabolite M14 + H2O => Donepezil Metabolite M9 + D-glucuronate | extracellular space | - | 428128.7.2199_55.peg | -
DOH_ETR_GLC_GLCAASEe: Etravarine Dihydroxylated Glucuronide beta-glucuronidase  extracellular | Etravarine Dihydroxylated Glucuronide + H2O => Etravarine Dihydroxylated (M4, M5, M6) + D-glucuronate + H+ | extracellular space | - | 428128.7.2199_55.peg | -
DOH_VCZ_GLC_GLCAASEe: Dihydroxyvoriconazole Glucuronide beta-glucuronidase  extracellular | Dihydroxyvoriconazole Glucuronide + H2O => Dihydroxyvoriconazole + D-glucuronate + H+ | extracellular space | - | 428128.7.2199_55.peg | -
DXO_GLC_GLCAASEe: Dextrorphan O-Glucuronide beta-glucuronidase  extracellular | Dextrorphan O-Glucuronide + H2O => Dextrorphan + D-glucuronate + H+ | extracellular space | - | 428128.7.2199_55.peg | -
EFV_GLC_GLCAASEe: Efavirenz Glucuronide beta-glucuronidase  extracellular | Efavirenz Glucuronide + H2O => Efavirenz + D-glucuronate + H+ | extracellular space | - | 428128.7.2199_55.peg | -
ELTR_GLC_GLCAASEe: Eltrombopag Glucuronide (M2) beta-glucuronidase  extracellular | Eltrombopag Glucuronide (M2) + H2O => Eltrombopag + D-glucuronate + H+ | extracellular space | - | 428128.7.2199_55.peg | -
ELTR_M4_GLCAASEe: Eltrombopag M4 (Glucuronide Conjugate) beta-glucuronidase  extracellular | Eltrombopag M4 (Glucuronide Conjugate) + H2O => Sb_Y (Intermediate Of M4) + D-glucuronate + H+ | extracellular space | - | 428128.7.2199_55.peg | -
ESTRADIOLGLC_GLCAASEe: Estradiol-17-glucuronide beta-glucuronidase  extracellular | 17beta-estradiol 3-glucosiduronic acid + H2O => Estradiol c + D-glucuronate + H+ | extracellular space | - | 428128.7.2199_55.peg | -
ESTRIOLGLC_GLCAASEe: Estriol-16-glucuronide beta-glucuronidase  extracellular | 16-Glucuronide-estriol + H2O => Estriol c + D-glucuronate + H+ | extracellular space | - | 428128.7.2199_55.peg | -
ESTRONEGLC_GLCAASEe: Estrone-3-glucuronide beta-glucuronidase  extracellular | estrone 3-glucosiduronic acid + H2O => Estrone cytosol + D-glucuronate + H+ | extracellular space | - | 428128.7.2199_55.peg | -
EZTMB_GLC_GLCAASEe: Ezetimibe Glucuronide beta-glucuronidase  extracellular | Ezetimibe Glucuronide + H2O => Ezetimibe + D-glucuronate | extracellular space | - | 428128.7.2199_55.peg | -
FVSGLUC_GLCAASEe: fluvstatin-glucuronide beta-glucuronidase  extracellular | fluvstatin-glucuronide + H2O => fluvastatin + D-glucuronate | extracellular space | - | 428128.7.2199_55.peg | -
FVSTETGLU_GLCAASEe: des-isopropyl-dihydro-fluvastatin-tetranor-glucuronide beta-glucuronidase  extracellular | des-isopropyl-dihydro-fluvastatin-tetranor-glucuronide + H2O => des-isopropyl-dihydro-fluvastatin-tetranor + D-glucuronate | extracellular space | - | 428128.7.2199_55.peg | -
GALASE_LACTLe: B-Galactosidase (Lactulose), Extracellular | H2O + Lactulose => D-Fructose + D-Galactose | extracellular space | - | 428128.7.2023_8.peg or 428128.7.486_9.peg | -
GLTMN_GLC_GLCAASEe: Galantamine Glucuronide beta-glucuronidase  extracellular | Galantamine Glucuronide + H2O => D-glucuronate + Galantamine | extracellular space | - | 428128.7.2199_55.peg | -